Vitamin B2 metabolism in Shigella dysenteriae CDC 74 1112
Subsystem of AGORA2 Shigella dysenteriae CDC 74 1112, a genome-scale metabolic model of Shigella dysenteriae CDC 74 1112, version 2.01. It holds 14 reactions and 12 genes.

1. 3,4-Dihydroxy-2-butanone-4-phosphate synthase, EC 4.1.99.12
   D-ribulose 5-phosphate(2-) → 3,4-dihydroxy-2-butanone 4-phosphate + Formate + H+  (cytosol)
   Genes: 941429.3.1348_6.peg
   MetaNetX MNXR26412

2. riboflavin synthase, EC 2.5.1.9
   4-(1-D-Ribitylamino)-5-aminouracil + 3,4-dihydroxy-2-butanone 4-phosphate → 6,7-Dimethyl-8-(1-D-ribityl)lumazine + 2 H2O + phosphate  (cytosol)
   Genes: 941429.3.3756_8.peg
   MetaNetX MNXR82301

3. riboflavin synthase, EC 2.5.1.9
   2 6,7-Dimethyl-8-(1-D-ribityl)lumazine → 4-(1-D-Ribitylamino)-5-aminouracil + Riboflavin  (cytosol)
   Genes: 941429.3.3318_10.peg
   MetaNetX MNXR84099

4. Riboflavin Kinase, EC 2.7.1.26
   ATP + Riboflavin → ADP + FMN + H+  (cytosol)
   Genes: 941429.3.4161_19_17.peg
   KEGG R00549; MetaNetX MNXR103429

5. FMN Adenylyltransferase, EC 2.7.7.2
   ATP + FMN + H+ → FAD + Diphosphate  (cytosol)
   Genes: 941429.3.4161_19_17.peg
   Rhea 17240; KEGG R00161; MetaNetX MNXR95501

6. FMN reductase, EC 1.5.1.29
   FMN + H+ + NADH → Reduced FMN + NAD+  (cytosol)
   Genes: SDB_RS18025
   MetaNetX MNXR69003

7. diaminohydroxyphosphoribosylaminopryrimidine deaminase (25drapp), EC 3.5.4.26
   2,5-Diamino-6-(ribosylamino)-4-(3H)-pyrimidinone 5-phosphate + H2O + H+ → 5-Amino-6-(5-phosphoribosylamino)uracil + Ammonium  (cytosol)
   Genes: 941429.3.3757_2_5.peg

8. 5-amino-6-(5-phosphoribosylamino)uracil reductase, EC 1.1.1.193
   5-Amino-6-(5-phosphoribosylamino)uracil + H+ + NADPH → 5-Amino-6-(5-phosphoribitylamino)uracil + NADP+  (cytosol)
   Genes: 941429.3.3757_2_5.peg
   MetaNetX MNXR745

9. pyrimidine phosphatase, EC 3.1.3.-
   5-Amino-6-(5-phosphoribitylamino)uracil + H2O → 4-(1-D-Ribitylamino)-5-aminouracil + phosphate  (cytosol)
   MetaNetX MNXR4352

10. Ferroxidase, EC 1.16.3.1
   4 Fe2+ + 4 H+ + O2 → 4 Fe3+ + 2 H2O  (cytosol)
   Genes: SDB_RS18780
   MetaNetX MNXR2250

11. GTP cyclohydrolase II, EC 3.5.4.25
   GTP + 3 H2O → 2,5-Diamino-6-hydroxy-4-(5-phosphoribosylamino)-pyrimidine + Formate + 2 H+ + Diphosphate  (cytosol)
   Genes: 941429.3.237.peg
   MetaNetX MNXR2835

12. diaminohydroxyphosphoribosylaminopyrimidine deaminase, EC 3.5.4.26
   2,5-Diamino-6-hydroxy-4-(5-phosphoribosylamino)-pyrimidine + H2O + H+ → 5-Amino-6-(5-phosphoribosylamino)uracil + Ammonium  (cytosol)
   Genes: SDB_RS04575 and SDB_RS04575
   MetaNetX MNXR82287

13. GTP diphosphokinase, EC 2.7.6.5
   ATP + GTP → AMP + Guanosine 3-diphosphate 5-triphosphate + H+  (cytosol)
   Genes: SDB_RS02460 or SDB_RS18915
   MetaNetX MNXR69192

14. 5-Nucleotidase (dTMP), EC 3.1.3.35, 3.1.3.5, 3.1.3.89
   H2O + NMN → phosphate + N-Ribosylnicotinamide  (cytosol)
   Genes: SDB_RS15345
   MetaNetX MNXR15016

Genes: 941429.3.3757_2_5.peg, 941429.3.1348_6.peg, SDB_RS04575, SDB_RS18780, 941429.3.4161_19_17.peg, SDB_RS18025, 941429.3.237.peg, SDB_RS02460, SDB_RS18915, SDB_RS15345, 941429.3.3756_8.peg, 941429.3.3318_10.peg